cochliobolus_maize_leaf_community (niazchebuet/mazie_CH): Reactions with no subsystem (part 40 of 95)
Organism: an organism or community that the file does not name
2349 reactions and 3344 genes.

1224. MR00596[c]
   (3R,6E)-Nerolidol + Oxygen + H+ + NADPH → but-1-en-3-one + (3E)-4,8-dimethylnona-1,3,7-triene + 2 H2O + NADP  (cytosol)

1225. MR00596[d]
   (3R,6E)-Nerolidol + Oxygen + H+ + NADPH → but-1-en-3-one + (3E)-4,8-dimethylnona-1,3,7-triene + 2 H2O + NADP  (d)

1226. MR00598[d]
   Betanidin + Hydrogen Peroxide → betanidin quinone + 2 H2O  (d)
   Genes: GRMZM2G160062 or GRMZM2G006727 or GRMZM2G160062 or GRMZM2G300965 or GRMZM2G160062 or GRMZM2G129775 or GRMZM2G160062 or GRMZM2G363789 or GRMZM2G160062 or GRMZM2G471357 or GRMZM2G160062 or GRMZM2G370928 or GRMZM2G160062 or GRMZM2G070603 or GRMZM2G160062 or GRMZM2G117365 or GRMZM2G160062 or GRMZM2G323731 or GRMZM2G160062 or GRMZM2G022547 or GRMZM2G160062 or GRMZM2G323182 or GRMZM2G160062 or GRMZM2G045039 or GRMZM2G160062 or GRMZM2G150731 or GRMZM2G160062 or GRMZM2G017593 or GRMZM2G160062 or AC198597.4_FGP001 or GRMZM2G160062 or GRMZM2G147966 or GRMZM2G160062 or GRMZM2G043435 or GRMZM2G160062 or GRMZM2G104109 or GRMZM2G160062 or GRMZM2G442008 or GRMZM2G160062 or GRMZM2G702176 or GRMZM2G160062 or GRMZM2G076562 or GRMZM2G160062 or GRMZM2G028219 or GRMZM2G160062 or GRMZM2G129543 or GRMZM2G160062 or GRMZM2G035506 or GRMZM2G160062 or GRMZM2G142011 or GRMZM2G160062 or AC205591.4_FGP006 or GRMZM2G160062 or GRMZM2G441541 or GRMZM2G160062 or GRMZM2G019965 or GRMZM2G160062 or AC230013.2_FGP002 or GRMZM2G160062 or GRMZM2G138152 or GRMZM2G160062 or GRMZM2G072853 or GRMZM2G160062 or GRMZM2G426953 or GRMZM2G160062 or GRMZM2G401179 or GRMZM2G160062 or GRMZM2G034896 or GRMZM2G160062 or GRMZM2G000107 or GRMZM2G160062 or GRMZM2G037993 or GRMZM2G160062 or GRMZM2G358619 or GRMZM2G160062 or GRMZM2G065144 or GRMZM2G160062 or GRMZM2G156257 or GRMZM2G160062 or GRMZM2G029144 or GRMZM2G160062 or GRMZM2G356178 or GRMZM2G160062 or GRMZM2G405064 or GRMZM2G160062 or GRMZM2G131525 or GRMZM2G160062 or GRMZM2G068699 or GRMZM2G160062 or GRMZM2G149511 or GRMZM2G160062 or GRMZM2G448185 or GRMZM2G160062 or GRMZM2G014397 or GRMZM2G160062 or GRMZM2G033985 or GRMZM2G160062 or GRMZM2G394500 or GRMZM2G160062 or GRMZM2G060721 or GRMZM2G160062 or GRMZM2G050829 or GRMZM2G160062 or GRMZM2G050883 or GRMZM2G160062 or GRMZM2G022740 or GRMZM2G160062 or GRMZM2G022828 or GRMZM2G160062 or GRMZM2G326222 or GRMZM2G160062 or AC205413.4_FGP002 or GRMZM2G160062 or AC205413.4_FGP003 or GRMZM2G160062 or AC205413.4_FGP001 or GRMZM2G160062 or GRMZM2G177792 or GRMZM2G160062 or GRMZM2G004211 or GRMZM2G160062 or GRMZM2G407740 or GRMZM2G160062 or GRMZM2G332922 or GRMZM2G160062 or GRMZM2G062390 or GRMZM2G160062 or GRMZM2G122340 or GRMZM2G160062 or GRMZM2G448051 or GRMZM2G160062 or GRMZM2G136525 or GRMZM2G160062 or GRMZM2G110289 or GRMZM2G160062 or GRMZM2G438129 or GRMZM2G160062 or GRMZM2G080689 or GRMZM2G160062 or GRMZM2G380247 or GRMZM2G160062 or GRMZM2G097934 or GRMZM2G160062 or GRMZM2G306915 or GRMZM2G160062 or GRMZM2G116452 or GRMZM2G160062 or GRMZM2G103169 or GRMZM2G160062 or GRMZM2G149273 or GRMZM2G160062 or GRMZM2G015280 or GRMZM2G160062 or GRMZM2G054300 or GRMZM2G160062 or GRMZM2G011708 or GRMZM2G160062 or GRMZM2G063435 or GRMZM2G160062 or GRMZM2G122853 or GRMZM2G160062 or GRMZM2G136158 or GRMZM2G160062 or GRMZM2G041308 or GRMZM2G160062 or GRMZM2G037156 or GRMZM2G160062 or GRMZM2G133552 or GRMZM2G160062 or GRMZM2G382379 or GRMZM2G160062 or GRMZM2G061088 or GRMZM2G160062 or GRMZM2G023840 or GRMZM2G160062 or GRMZM2G055487 or GRMZM2G160062 or AC208341.4_FGP007 or GRMZM2G160062 or GRMZM2G150134 or GRMZM2G160062 or GRMZM2G173195 or GRMZM2G160062 or GRMZM2G365774 or GRMZM2G160062 or GRMZM2G043855 or GRMZM2G160062 or GRMZM2G118265 or GRMZM2G160062 or GRMZM2G138450 or GRMZM2G160062 or GRMZM2G404676 or GRMZM2G160062 or GRMZM2G316256 or GRMZM2G160062 or GRMZM2G150780 or GRMZM2G160062 or GRMZM5G843748 or GRMZM2G160062 or GRMZM2G010640 or GRMZM2G160062 or GRMZM2G427903 or GRMZM2G160062 or IDP1611 or GRMZM2G160062 or GRMZM2G427954 or GRMZM2G160062 or GRMZM2G129935 or GRMZM2G160062 or GRMZM2G437207 or GRMZM2G160062 or GRMZM2G504757 or GRMZM2G160062 or GRMZM2G027217 or GRMZM2G160062 or GRMZM2G451097 or GRMZM2G160062 or GRMZM2G025441 or GRMZM2G160062 or GRMZM2G427815 or GRMZM2G160062 or GRMZM2G126261 or GRMZM2G160062 or GRMZM2G042347 or GRMZM2G160062 or GRMZM2G313184 or GRMZM2G160062 or GRMZM2G033348 or GRMZM2G160062 or GRMZM2G331088 or GRMZM2G160062 or GRMZM2G380456 or GRMZM2G160062 or GRMZM2G081928 or GRMZM2G160062 or GRMZM2G312997 or GRMZM2G160062 or GRMZM2G171078 or GRMZM2G160062 or GRMZM2G012263 or GRMZM2G160062 or GRMZM2G095404 or GRMZM2G160062 or GRMZM2G135108 or GRMZM2G160062 or gpm233 or GRMZM2G160062 or GRMZM2G410175 or GRMZM2G160062 or GRMZM2G089895 or GRMZM2G160062 or GRMZM2G093346 or GRMZM2G160062 or GRMZM2G176085 or GRMZM2G160062 or GRMZM2G150448 or GRMZM2G160062 or GRMZM2G134947 or GRMZM2G160062 or GRMZM2G377341 or GRMZM2G160062 or GRMZM2G150893 or GRMZM2G160062 or GRMZM2G085967 or GRMZM2G160062 or GRMZM2G061776 or GRMZM2G160062 or GRMZM2G133434 or GRMZM2G160062 or GRMZM2G080183 or GRMZM2G160062 or GRMZM2G405581 or GRMZM2G160062 or GRMZM2G405459 or GRMZM2G160062 or GRMZM2G160327 or GRMZM2G160062 or GRMZM2G006791 or GRMZM2G160062 or GRMZM2G315176 or GRMZM2G160062 or GRMZM2G061230 or GRMZM2G160062 or AC197714.3_FGP004 or GRMZM2G160062 or AC205154.3_FGP005 or GRMZM2G160062 or GRMZM2G439422 or GRMZM2G160062 or AC197758.3_FGP004 or GRMZM2G160062 or GRMZM2G017268 or GRMZM2G160062 or GRMZM2G460406 or GRMZM2G160062 or GRMZM2G117706 or GRMZM2G160062 or GRMZM2G419953 or GRMZM2G160062 or GRMZM2G068217 or GRMZM2G160062 or GRMZM2G156950 or GRMZM2G160062 or GRMZM2G089982 or GRMZM2G160062 or GRMZM2G144648 or GRMZM2G160062 or GRMZM2G029479 or GRMZM2G160062 or GRMZM2G048474 or GRMZM2G160062 or GRMZM2G104394 or GRMZM2G160062 or GRMZM2G107228 or GRMZM2G160062 or GRMZM2G101221 or GRMZM2G160062 or GRMZM2G361475 or GRMZM2G160062 or GRMZM2G103342 or GRMZM2G160062 or GRMZM2G173534 or GRMZM2G160062 or GRMZM2G321839 or GRMZM2G160062 or AC210003.2_FGP004 or GRMZM2G160062 or GRMZM2G443885 or GRMZM2G160062 or GRMZM2G156227 or GRMZM2G160062 or GRMZM2G108219 or GRMZM2G160062 or GRMZM2G108207 or GRMZM2G160062 or GRMZM2G108153 or GRMZM2G160062 or GRMZM2G108123 or GRMZM2G160062 or GRMZM2G108077 or GRMZM2G160062 or GRMZM2G008792 or GRMZM2G160062 or GRMZM2G408963 or GRMZM2G160062 or GRMZM2G120517 or GRMZM2G160062 or GRMZM2G069093 or GRMZM2G160062 or GRMZM2G067096 or GRMZM2G160062 or GRMZM2G136042 or GRMZM2G160062 or GRMZM2G557799 or GRMZM2G160062 or GRMZM2G150356 or GRMZM2G160062 or AC211164.5_FGP004 or GRMZM2G160062 or GRMZM2G171561 or GRMZM2G160062 or GRMZM2G044049 or GRMZM2G160062 or GRMZM2G133475 or GRMZM2G160062 or GRMZM2G450717 or GRMZM2G160062 or apx2 or GRMZM2G160062 or GRMZM2G166718 or GRMZM2G160062 or GRMZM2G048775 or GRMZM2G160062 or GRMZM2G341934 or GRMZM2G160062 or GRMZM2G122816 or GRMZM2G160062 or GRMZM2G116823 or GRMZM2G160062 or GRMZM2G116846 or GRMZM2G160062 or GRMZM2G116902 or GRMZM2G160062 or GRMZM2G137839 or GRMZM2G160062 or GRMZM2G135968 or GRMZM2G160062 or GRMZM2G109201 or GRMZM2G160062 or GRMZM2G040638 or GRMZM2G160062 or GRMZM2G004984 or GRMZM2G160062 or GRMZM2G168073 or GRMZM2G160062 or GRMZM2G024234 or GRMZM2G160062 or GRMZM2G020523 or GRMZM2G160062 or GRMZM2G085198 or GRMZM2G160062 or GRMZM2G127945 or GRMZM2G160062 or GRMZM2G171110 or GRMZM2G160062 or GRMZM2G088765 or GRMZM2G160062 or AC186603.6_FGP003 or GRMZM2G160062 or GRMZM2G027331 or GRMZM2G160062 or GRMZM2G110135 or GRMZM2G160062 or GRMZM2G047968 or GRMZM2G160062 or GRMZM2G136534 or GRMZM2G160062 or GRMZM2G081160 or GRMZM2G160062 or GRMZM2G320269 or GRMZM2G160062 or GRMZM2G130904 or GRMZM2G160062 or GRMZM2G023110 or GRMZM2G160062 or GRMZM2G047656 or GRMZM2G160062 or GRMZM2G047456 or GRMZM2G006727 or GRMZM2G300965 or GRMZM2G006727 or GRMZM2G129775 or GRMZM2G006727 or GRMZM2G363789 or GRMZM2G006727 or GRMZM2G471357 or GRMZM2G006727 or GRMZM2G370928 or GRMZM2G006727 or GRMZM2G070603 or GRMZM2G006727 or GRMZM2G117365 or GRMZM2G006727 or GRMZM2G323731 or GRMZM2G006727 or GRMZM2G022547 or GRMZM2G006727 or GRMZM2G323182 or GRMZM2G006727 or GRMZM2G045039 or GRMZM2G006727 or GRMZM2G150731 or GRMZM2G006727 or GRMZM2G017593 or GRMZM2G006727 or AC198597.4_FGP001 or GRMZM2G006727 or GRMZM2G147966 or GRMZM2G006727 or GRMZM2G043435 or GRMZM2G006727 or GRMZM2G104109 or GRMZM2G006727 or GRMZM2G442008 or GRMZM2G006727 or GRMZM2G702176 or GRMZM2G006727 or GRMZM2G076562 or GRMZM2G006727 or GRMZM2G028219 or GRMZM2G006727 or GRMZM2G129543 or GRMZM2G006727 or GRMZM2G035506 or GRMZM2G006727 or GRMZM2G142011 or GRMZM2G006727 or AC205591.4_FGP006 or GRMZM2G006727 or GRMZM2G441541 or GRMZM2G006727 or GRMZM2G019965 or GRMZM2G006727 or AC230013.2_FGP002 or GRMZM2G006727 or GRMZM2G138152 or GRMZM2G006727 or GRMZM2G072853 or GRMZM2G006727 or GRMZM2G426953 or GRMZM2G006727 or GRMZM2G401179 or GRMZM2G006727 or GRMZM2G034896 or GRMZM2G006727 or GRMZM2G000107 or GRMZM2G006727 or GRMZM2G037993 or GRMZM2G006727 or GRMZM2G358619 or GRMZM2G006727 or GRMZM2G065144 or GRMZM2G006727 or GRMZM2G156257 or GRMZM2G006727 or GRMZM2G029144 or GRMZM2G006727 or GRMZM2G356178 or GRMZM2G006727 or GRMZM2G405064 or GRMZM2G006727 or GRMZM2G131525 or GRMZM2G006727 or GRMZM2G068699 or GRMZM2G006727 or GRMZM2G149511 or GRMZM2G006727 or GRMZM2G448185 or GRMZM2G006727 or GRMZM2G014397 or GRMZM2G006727 or GRMZM2G033985 or GRMZM2G006727 or GRMZM2G394500 or GRMZM2G006727 or GRMZM2G060721 or GRMZM2G006727 or GRMZM2G050829 or GRMZM2G006727 or GRMZM2G050883 or GRMZM2G006727 or GRMZM2G022740 or GRMZM2G006727 or GRMZM2G022828 or GRMZM2G006727 or GRMZM2G326222 or GRMZM2G006727 or AC205413.4_FGP002 or GRMZM2G006727 or AC205413.4_FGP003 or GRMZM2G006727 or AC205413.4_FGP001 or GRMZM2G006727 or GRMZM2G177792 or GRMZM2G006727 or GRMZM2G004211 or GRMZM2G006727 or GRMZM2G407740 or GRMZM2G006727 or GRMZM2G332922 or GRMZM2G006727 or GRMZM2G062390 or GRMZM2G006727 or GRMZM2G122340 or GRMZM2G006727 or GRMZM2G448051 or GRMZM2G006727 or GRMZM2G136525 or GRMZM2G006727 or GRMZM2G110289 or GRMZM2G006727 or GRMZM2G438129 or GRMZM2G006727 or GRMZM2G080689 or GRMZM2G006727 or GRMZM2G380247 or GRMZM2G006727 or GRMZM2G097934 or GRMZM2G006727 or GRMZM2G306915 or GRMZM2G006727 or GRMZM2G116452 or GRMZM2G006727 or GRMZM2G103169 or GRMZM2G006727 or GRMZM2G149273 or GRMZM2G006727 or GRMZM2G015280 or GRMZM2G006727 or GRMZM2G054300 or GRMZM2G006727 or GRMZM2G011708 or GRMZM2G006727 or GRMZM2G063435 or GRMZM2G006727 or GRMZM2G122853 or GRMZM2G006727 or GRMZM2G136158 or GRMZM2G006727 or GRMZM2G041308 or GRMZM2G006727 or GRMZM2G037156 or GRMZM2G006727 or GRMZM2G133552 or GRMZM2G006727 or GRMZM2G382379 or GRMZM2G006727 or GRMZM2G061088 or GRMZM2G006727 or GRMZM2G023840 or GRMZM2G006727 or GRMZM2G055487 or GRMZM2G006727 or AC208341.4_FGP007 or GRMZM2G006727 or GRMZM2G150134 or GRMZM2G006727 or GRMZM2G173195 or GRMZM2G006727 or GRMZM2G365774 or GRMZM2G006727 or GRMZM2G043855 or GRMZM2G006727 or GRMZM2G118265 or GRMZM2G006727 or GRMZM2G138450 or GRMZM2G006727 or GRMZM2G404676 or GRMZM2G006727 or GRMZM2G316256 or GRMZM2G006727 or GRMZM2G150780 or GRMZM2G006727 or GRMZM5G843748 or GRMZM2G006727 or GRMZM2G010640 or GRMZM2G006727 or GRMZM2G427903 or GRMZM2G006727 or IDP1611 or GRMZM2G006727 or GRMZM2G427954 or GRMZM2G006727 or GRMZM2G129935 or GRMZM2G006727 or GRMZM2G437207 or GRMZM2G006727 or GRMZM2G504757 or GRMZM2G006727 or GRMZM2G027217 or GRMZM2G006727 or GRMZM2G451097 or GRMZM2G006727 or GRMZM2G025441 or GRMZM2G006727 or GRMZM2G427815 or GRMZM2G006727 or GRMZM2G126261 or GRMZM2G006727 or GRMZM2G042347 or GRMZM2G006727 or GRMZM2G313184 or GRMZM2G006727 or GRMZM2G033348 or GRMZM2G006727 or GRMZM2G331088 or GRMZM2G006727 or GRMZM2G380456 or GRMZM2G006727 or GRMZM2G081928 or GRMZM2G006727 or GRMZM2G312997 or GRMZM2G006727 or GRMZM2G171078 or GRMZM2G006727 or GRMZM2G012263 or GRMZM2G006727 or GRMZM2G095404 or GRMZM2G006727 or GRMZM2G135108 or GRMZM2G006727 or gpm233 or GRMZM2G006727 or GRMZM2G410175 or GRMZM2G006727 or GRMZM2G089895 or GRMZM2G006727 or GRMZM2G093346 or GRMZM2G006727 or GRMZM2G176085 or GRMZM2G006727 or GRMZM2G150448 or GRMZM2G006727 or GRMZM2G134947 or GRMZM2G006727 or GRMZM2G377341 or GRMZM2G006727 or GRMZM2G150893 or GRMZM2G006727 or GRMZM2G085967 or GRMZM2G006727 or GRMZM2G061776 or GRMZM2G006727 or GRMZM2G133434 or GRMZM2G006727 or GRMZM2G080183 or GRMZM2G006727 or GRMZM2G405581 or GRMZM2G006727 or GRMZM2G405459 or GRMZM2G006727 or GRMZM2G160327 or GRMZM2G006727 or GRMZM2G006791 or GRMZM2G006727 or GRMZM2G315176 or GRMZM2G006727 or GRMZM2G061230 or GRMZM2G006727 or AC197714.3_FGP004 or GRMZM2G006727 or AC205154.3_FGP005 or GRMZM2G006727 or GRMZM2G439422 or GRMZM2G006727 or AC197758.3_FGP004 or GRMZM2G006727 or GRMZM2G017268 or GRMZM2G006727 or GRMZM2G460406 or GRMZM2G006727 or GRMZM2G117706 or GRMZM2G006727 or GRMZM2G419953 or GRMZM2G006727 or GRMZM2G068217 or GRMZM2G006727 or GRMZM2G156950 or GRMZM2G006727 or GRMZM2G089982 or GRMZM2G006727 or GRMZM2G144648 or GRMZM2G006727 or GRMZM2G029479 or GRMZM2G006727 or GRMZM2G048474 or GRMZM2G006727 or GRMZM2G104394 or GRMZM2G006727 or GRMZM2G107228 or GRMZM2G006727 or GRMZM2G101221 or GRMZM2G006727 or GRMZM2G361475 or GRMZM2G006727 or GRMZM2G103342 or GRMZM2G006727 or GRMZM2G173534 or GRMZM2G006727 or GRMZM2G321839 or GRMZM2G006727 or AC210003.2_FGP004 or GRMZM2G006727 or GRMZM2G443885 or GRMZM2G006727 or GRMZM2G156227 or GRMZM2G006727 or GRMZM2G108219 or GRMZM2G006727 or GRMZM2G108207 or GRMZM2G006727 or GRMZM2G108153 or GRMZM2G006727 or GRMZM2G108123 or GRMZM2G006727 or GRMZM2G108077 or GRMZM2G006727 or GRMZM2G008792 or GRMZM2G006727 or GRMZM2G408963 or GRMZM2G006727 or GRMZM2G120517 or GRMZM2G006727 or GRMZM2G069093 or GRMZM2G006727 or GRMZM2G067096 or GRMZM2G006727 or GRMZM2G136042 or GRMZM2G006727 or GRMZM2G557799 or GRMZM2G006727 or GRMZM2G150356 or GRMZM2G006727 or AC211164.5_FGP004 or GRMZM2G006727 or GRMZM2G171561 or GRMZM2G006727 or GRMZM2G044049 or GRMZM2G006727 or GRMZM2G133475 or GRMZM2G006727 or GRMZM2G450717 or GRMZM2G006727 or apx2 or GRMZM2G006727 or GRMZM2G166718 or GRMZM2G006727 or GRMZM2G048775 or GRMZM2G006727 or GRMZM2G341934 or GRMZM2G006727 or GRMZM2G122816 or GRMZM2G006727 or GRMZM2G116823 or GRMZM2G006727 or GRMZM2G116846 or GRMZM2G006727 or GRMZM2G116902 or GRMZM2G006727 or GRMZM2G137839 or GRMZM2G006727 or GRMZM2G135968 or GRMZM2G006727 or GRMZM2G109201 or GRMZM2G006727 or GRMZM2G040638 or GRMZM2G006727 or GRMZM2G004984 or GRMZM2G006727 or GRMZM2G168073 or GRMZM2G006727 or GRMZM2G024234 or GRMZM2G006727 or GRMZM2G020523 or GRMZM2G006727 or GRMZM2G085198 or GRMZM2G006727 or GRMZM2G127945 or GRMZM2G006727 or GRMZM2G171110 or GRMZM2G006727 or GRMZM2G088765 or GRMZM2G006727 or AC186603.6_FGP003 or GRMZM2G006727 or GRMZM2G027331 or GRMZM2G006727 or GRMZM2G110135 or GRMZM2G006727 or GRMZM2G047968 or GRMZM2G006727 or GRMZM2G136534 or GRMZM2G006727 or GRMZM2G081160 or GRMZM2G006727 or GRMZM2G320269 or GRMZM2G006727 or GRMZM2G130904 or GRMZM2G006727 or GRMZM2G023110 or GRMZM2G006727 or GRMZM2G047656 or GRMZM2G006727 or GRMZM2G047456 or GRMZM2G300965 or GRMZM2G129775 or GRMZM2G300965 or GRMZM2G363789 or GRMZM2G300965 or GRMZM2G471357 or GRMZM2G300965 or GRMZM2G370928 or GRMZM2G300965 or GRMZM2G070603 or GRMZM2G300965 or GRMZM2G117365 or GRMZM2G300965 or GRMZM2G323731 or GRMZM2G300965 or GRMZM2G022547 or GRMZM2G300965 or GRMZM2G323182 or GRMZM2G300965 or GRMZM2G045039 or GRMZM2G300965 or GRMZM2G150731 or GRMZM2G300965 or GRMZM2G017593 or GRMZM2G300965 or AC198597.4_FGP001 or GRMZM2G300965 or GRMZM2G147966 or GRMZM2G300965 or GRMZM2G043435 or GRMZM2G300965 or GRMZM2G104109 or GRMZM2G300965 or GRMZM2G442008 or GRMZM2G300965 or GRMZM2G702176 or GRMZM2G300965 or GRMZM2G076562 or GRMZM2G300965 or GRMZM2G028219 or GRMZM2G300965 or GRMZM2G129543 or GRMZM2G300965 or GRMZM2G035506 or GRMZM2G300965 or GRMZM2G142011 or GRMZM2G300965 or AC205591.4_FGP006 or GRMZM2G300965 or GRMZM2G441541 or GRMZM2G300965 or GRMZM2G019965 or GRMZM2G300965 or AC230013.2_FGP002 or GRMZM2G300965 or GRMZM2G138152 or GRMZM2G300965 or GRMZM2G072853 or GRMZM2G300965 or GRMZM2G426953 or GRMZM2G300965 or GRMZM2G401179 or GRMZM2G300965 or GRMZM2G034896 or GRMZM2G300965 or GRMZM2G000107 or GRMZM2G300965 or GRMZM2G037993 or GRMZM2G300965 or GRMZM2G358619 or GRMZM2G300965 or GRMZM2G065144 or GRMZM2G300965 or GRMZM2G156257 or GRMZM2G300965 or GRMZM2G029144 or GRMZM2G300965 or GRMZM2G356178 or GRMZM2G300965 or GRMZM2G405064 or GRMZM2G300965 or GRMZM2G131525 or GRMZM2G300965 or GRMZM2G068699 or GRMZM2G300965 or GRMZM2G149511 or GRMZM2G300965 or GRMZM2G448185 or GRMZM2G300965 or GRMZM2G014397 or GRMZM2G300965 or GRMZM2G033985 or GRMZM2G300965 or GRMZM2G394500 or GRMZM2G300965 or GRMZM2G060721 or GRMZM2G300965 or GRMZM2G050829 or GRMZM2G300965 or GRMZM2G050883 or GRMZM2G300965 or GRMZM2G022740 or GRMZM2G300965 or GRMZM2G022828 or GRMZM2G300965 or GRMZM2G326222 or GRMZM2G300965 or AC205413.4_FGP002 or GRMZM2G300965 or AC205413.4_FGP003 or GRMZM2G300965 or AC205413.4_FGP001 or GRMZM2G300965 or GRMZM2G177792 or GRMZM2G300965 or GRMZM2G004211 or GRMZM2G300965 or GRMZM2G407740 or GRMZM2G300965 or GRMZM2G332922 or GRMZM2G300965 or GRMZM2G062390 or GRMZM2G300965 or GRMZM2G122340 or GRMZM2G300965 or GRMZM2G448051 or GRMZM2G300965 or GRMZM2G136525 or GRMZM2G300965 or GRMZM2G110289 or GRMZM2G300965 or GRMZM2G438129 or GRMZM2G300965 or GRMZM2G080689 or GRMZM2G300965 or GRMZM2G380247 or GRMZM2G300965 or GRMZM2G097934 or GRMZM2G300965 or GRMZM2G306915 or GRMZM2G300965 or GRMZM2G116452 or GRMZM2G300965 or GRMZM2G103169 or GRMZM2G300965 or GRMZM2G149273 or GRMZM2G300965 or GRMZM2G015280 or GRMZM2G300965 or GRMZM2G054300 or GRMZM2G300965 or GRMZM2G011708 or GRMZM2G300965 or GRMZM2G063435 or GRMZM2G300965 or GRMZM2G122853 or GRMZM2G300965 or GRMZM2G136158 or GRMZM2G300965 or GRMZM2G041308 or GRMZM2G300965 or GRMZM2G037156 or GRMZM2G300965 or GRMZM2G133552 or GRMZM2G300965 or GRMZM2G382379 or GRMZM2G300965 or GRMZM2G061088 or GRMZM2G300965 or GRMZM2G023840 or GRMZM2G300965 or GRMZM2G055487 or GRMZM2G300965 or AC208341.4_FGP007 or GRMZM2G300965 or GRMZM2G150134 or GRMZM2G300965 or GRMZM2G173195 or GRMZM2G300965 or GRMZM2G365774 or GRMZM2G300965 or GRMZM2G043855 or GRMZM2G300965 or GRMZM2G118265 or GRMZM2G300965 or GRMZM2G138450 or GRMZM2G300965 or GRMZM2G404676 or GRMZM2G300965 or GRMZM2G316256 or GRMZM2G300965 or GRMZM2G150780 or GRMZM2G300965 or GRMZM5G843748 or GRMZM2G300965 or GRMZM2G010640 or GRMZM2G300965 or GRMZM2G427903 or GRMZM2G300965 or IDP1611 or GRMZM2G300965 or GRMZM2G427954 or GRMZM2G300965 or GRMZM2G129935 or GRMZM2G300965 or GRMZM2G437207 or GRMZM2G300965 or GRMZM2G504757 or GRMZM2G300965 or GRMZM2G027217 or GRMZM2G300965 or GRMZM2G451097 or GRMZM2G300965 or GRMZM2G025441 or GRMZM2G300965 or GRMZM2G427815 or GRMZM2G300965 or GRMZM2G126261 or GRMZM2G300965 or GRMZM2G042347 or GRMZM2G300965 or GRMZM2G313184 or GRMZM2G300965 or GRMZM2G033348 or GRMZM2G300965 or GRMZM2G331088 or GRMZM2G300965 or GRMZM2G380456 or GRMZM2G300965 or GRMZM2G081928 or GRMZM2G300965 or GRMZM2G312997 or GRMZM2G300965 or GRMZM2G171078 or GRMZM2G300965 or GRMZM2G012263 or GRMZM2G300965 or GRMZM2G095404 or GRMZM2G300965 or GRMZM2G135108 or GRMZM2G300965 or gpm233 or GRMZM2G300965 or GRMZM2G410175 or GRMZM2G300965 or GRMZM2G089895 or GRMZM2G300965 or GRMZM2G093346 or GRMZM2G300965 or GRMZM2G176085 or GRMZM2G300965 or GRMZM2G150448 or GRMZM2G300965 or GRMZM2G134947 or GRMZM2G300965 or GRMZM2G377341 or GRMZM2G300965 or GRMZM2G150893 or GRMZM2G300965 or GRMZM2G085967 or GRMZM2G300965 or GRMZM2G061776 or GRMZM2G300965 or GRMZM2G133434 or GRMZM2G300965 or GRMZM2G080183 or GRMZM2G300965 or GRMZM2G405581 or GRMZM2G300965 or GRMZM2G405459 or GRMZM2G300965 or GRMZM2G160327 or GRMZM2G300965 or GRMZM2G006791 or GRMZM2G300965 or GRMZM2G315176 or GRMZM2G300965 or GRMZM2G061230 or GRMZM2G300965 or AC197714.3_FGP004 or GRMZM2G300965 or AC205154.3_FGP005 or GRMZM2G300965 or GRMZM2G439422 or GRMZM2G300965 or AC197758.3_FGP004 or GRMZM2G300965 or GRMZM2G017268 or GRMZM2G300965 or GRMZM2G460406 or GRMZM2G300965 or GRMZM2G117706 or GRMZM2G300965 or GRMZM2G419953 or GRMZM2G300965 or GRMZM2G068217 or GRMZM2G300965 or GRMZM2G156950 or GRMZM2G300965 or GRMZM2G089982 or GRMZM2G300965 or GRMZM2G144648 or GRMZM2G300965 or GRMZM2G029479 or GRMZM2G300965 or GRMZM2G048474 or GRMZM2G300965 or GRMZM2G104394 or GRMZM2G300965 or GRMZM2G107228 or GRMZM2G300965 or GRMZM2G101221 or GRMZM2G300965 or GRMZM2G361475 or GRMZM2G300965 or GRMZM2G103342 or GRMZM2G300965 or GRMZM2G173534 or GRMZM2G300965 or GRMZM2G321839 or GRMZM2G300965 or AC210003.2_FGP004 or GRMZM2G300965 or GRMZM2G443885 or GRMZM2G300965 or GRMZM2G156227 or GRMZM2G300965 or GRMZM2G108219 or GRMZM2G300965 or GRMZM2G108207 or GRMZM2G300965 or GRMZM2G108153 or GRMZM2G300965 or GRMZM2G108123 or GRMZM2G300965 or GRMZM2G108077 or GRMZM2G300965 or GRMZM2G008792 or GRMZM2G300965 or GRMZM2G408963 or GRMZM2G300965 or GRMZM2G120517 or GRMZM2G300965 or GRMZM2G069093 or GRMZM2G300965 or GRMZM2G067096 or GRMZM2G300965 or GRMZM2G136042 or GRMZM2G300965 or GRMZM2G557799 or GRMZM2G300965 or GRMZM2G150356 or GRMZM2G300965 or AC211164.5_FGP004 or GRMZM2G300965 or GRMZM2G171561 or GRMZM2G300965 or GRMZM2G044049 or GRMZM2G300965 or GRMZM2G133475 or GRMZM2G300965 or GRMZM2G450717 or GRMZM2G300965 or apx2 or GRMZM2G300965 or GRMZM2G166718 or GRMZM2G300965 or GRMZM2G048775 or GRMZM2G300965 or GRMZM2G341934 or GRMZM2G300965 or GRMZM2G122816 or GRMZM2G300965 or GRMZM2G116823 or GRMZM2G300965 or GRMZM2G116846 or GRMZM2G300965 or GRMZM2G116902 or GRMZM2G300965 or GRMZM2G137839 or GRMZM2G300965 or GRMZM2G135968 or GRMZM2G300965 or GRMZM2G109201 or GRMZM2G300965 or GRMZM2G040638 or GRMZM2G300965 or GRMZM2G004984 or GRMZM2G300965 or GRMZM2G168073 or GRMZM2G300965 or GRMZM2G024234 or GRMZM2G300965 or GRMZM2G020523 or GRMZM2G300965 or GRMZM2G085198 or GRMZM2G300965 or GRMZM2G127945 or GRMZM2G300965 or GRMZM2G171110 or GRMZM2G300965 or GRMZM2G088765 or GRMZM2G300965 or AC186603.6_FGP003 or GRMZM2G300965 or GRMZM2G027331 or GRMZM2G300965 or GRMZM2G110135 or GRMZM2G300965 or GRMZM2G047968 or GRMZM2G300965 or GRMZM2G136534 or GRMZM2G300965 or GRMZM2G081160 or GRMZM2G300965 or GRMZM2G320269 or GRMZM2G300965 or GRMZM2G130904 or GRMZM2G300965 or GRMZM2G023110 or GRMZM2G300965 or GRMZM2G047656 or GRMZM2G300965 or GRMZM2G047456 or GRMZM2G129775 or GRMZM2G363789 or GRMZM2G129775 or GRMZM2G471357 or GRMZM2G129775 or GRMZM2G370928 or GRMZM2G129775 or GRMZM2G070603 or GRMZM2G129775 or GRMZM2G117365 or GRMZM2G129775 or GRMZM2G323731 or GRMZM2G129775 or GRMZM2G022547 or GRMZM2G129775 or GRMZM2G323182 or GRMZM2G129775 or GRMZM2G045039 or GRMZM2G129775 or GRMZM2G150731 or GRMZM2G129775 or GRMZM2G017593 or GRMZM2G129775 or AC198597.4_FGP001 or GRMZM2G129775 or GRMZM2G147966 or GRMZM2G129775 or GRMZM2G043435 or GRMZM2G129775 or GRMZM2G104109 or GRMZM2G129775 or GRMZM2G442008 or GRMZM2G129775 or GRMZM2G702176 or GRMZM2G129775 or GRMZM2G076562 or GRMZM2G129775 or GRMZM2G028219 or GRMZM2G129775 or GRMZM2G129543 or GRMZM2G129775 or GRMZM2G035506 or GRMZM2G129775 or GRMZM2G142011 or GRMZM2G129775 or AC205591.4_FGP006 or GRMZM2G129775 or GRMZM2G441541 or GRMZM2G129775 or GRMZM2G019965 or GRMZM2G129775 or AC230013.2_FGP002 or GRMZM2G129775 or GRMZM2G138152 or GRMZM2G129775 or GRMZM2G072853 or GRMZM2G129775 or GRMZM2G426953 or GRMZM2G129775 or GRMZM2G401179 or GRMZM2G129775 or GRMZM2G034896 or GRMZM2G129775 or GRMZM2G000107 or GRMZM2G129775 or GRMZM2G037993 or GRMZM2G129775 or GRMZM2G358619 or GRMZM2G129775 or GRMZM2G065144 or GRMZM2G129775 or GRMZM2G156257 or GRMZM2G129775 or GRMZM2G029144 or GRMZM2G129775 or GRMZM2G356178 or GRMZM2G129775 or GRMZM2G405064 or GRMZM2G129775 or GRMZM2G131525 or GRMZM2G129775 or GRMZM2G068699 or GRMZM2G129775 or GRMZM2G149511 or GRMZM2G129775 or GRMZM2G448185 or GRMZM2G129775 or GRMZM2G014397 or GRMZM2G129775 or GRMZM2G033985 or GRMZM2G129775 or GRMZM2G394500 or GRMZM2G129775 or GRMZM2G060721 or GRMZM2G129775 or GRMZM2G050829 or GRMZM2G129775 or GRMZM2G050883 or GRMZM2G129775 or GRMZM2G022740 or GRMZM2G129775 or GRMZM2G022828 or GRMZM2G129775 or GRMZM2G326222 or GRMZM2G129775 or AC205413.4_FGP002 or GRMZM2G129775 or AC205413.4_FGP003 or GRMZM2G129775 or AC205413.4_FGP001 or GRMZM2G129775 or GRMZM2G177792 or GRMZM2G129775 or GRMZM2G004211 or GRMZM2G129775 or GRMZM2G407740 or GRMZM2G129775 or GRMZM2G332922 or GRMZM2G129775 or GRMZM2G062390 or GRMZM2G129775 or GRMZM2G122340 or GRMZM2G129775 or GRMZM2G448051 or GRMZM2G129775 or GRMZM2G136525 or GRMZM2G129775 or GRMZM2G110289 or GRMZM2G129775 or GRMZM2G438129 or GRMZM2G129775 or GRMZM2G080689 or GRMZM2G129775 or GRMZM2G380247 or GRMZM2G129775 or GRMZM2G097934 or GRMZM2G129775 or GRMZM2G306915 or GRMZM2G129775 or GRMZM2G116452 or GRMZM2G129775 or GRMZM2G103169 or GRMZM2G129775 or GRMZM2G149273 or GRMZM2G129775 or GRMZM2G015280 or GRMZM2G129775 or GRMZM2G054300 or GRMZM2G129775 or GRMZM2G011708 or GRMZM2G129775 or GRMZM2G063435 or GRMZM2G129775 or GRMZM2G122853 or GRMZM2G129775 or GRMZM2G136158 or GRMZM2G129775 or GRMZM2G041308 or GRMZM2G129775 or GRMZM2G037156 or GRMZM2G129775 or GRMZM2G133552 or GRMZM2G129775 or GRMZM2G382379 or GRMZM2G129775 or GRMZM2G061088 or GRMZM2G129775 or GRMZM2G023840 or GRMZM2G129775 or GRMZM2G055487 or GRMZM2G129775 or AC208341.4_FGP007 or GRMZM2G129775 or GRMZM2G150134 or GRMZM2G129775 or GRMZM2G173195 or GRMZM2G129775 or GRMZM2G365774 or GRMZM2G129775 or GRMZM2G043855 or GRMZM2G129775 or GRMZM2G118265 or GRMZM2G129775 or GRMZM2G138450 or GRMZM2G129775 or GRMZM2G404676 or GRMZM2G129775 or GRMZM2G316256 or GRMZM2G129775 or GRMZM2G150780 or GRMZM2G129775 or GRMZM5G843748 or GRMZM2G129775 or GRMZM2G010640 or GRMZM2G129775 or GRMZM2G427903 or GRMZM2G129775 or IDP1611 or GRMZM2G129775 or GRMZM2G427954 or GRMZM2G129775 or GRMZM2G129935 or GRMZM2G129775 or GRMZM2G437207 or GRMZM2G129775 or GRMZM2G504757 or GRMZM2G129775 or GRMZM2G027217 or GRMZM2G129775 or GRMZM2G451097 or GRMZM2G129775 or GRMZM2G025441 or GRMZM2G129775 or GRMZM2G427815 or GRMZM2G129775 or GRMZM2G126261 or GRMZM2G129775 or GRMZM2G042347 or GRMZM2G129775 or GRMZM2G313184 or GRMZM2G129775 or GRMZM2G033348 or GRMZM2G129775 or GRMZM2G331088 or GRMZM2G129775 or GRMZM2G380456 or GRMZM2G129775 or GRMZM2G081928 or GRMZM2G129775 or GRMZM2G312997 or GRMZM2G129775 or GRMZM2G171078 or GRMZM2G129775 or GRMZM2G012263 or GRMZM2G129775 or GRMZM2G095404 or GRMZM2G129775 or GRMZM2G135108 or GRMZM2G129775 or gpm233 or GRMZM2G129775 or GRMZM2G410175 or GRMZM2G129775 or GRMZM2G089895 or GRMZM2G129775 or GRMZM2G093346 or GRMZM2G129775 or GRMZM2G176085 or GRMZM2G129775 or GRMZM2G150448 or GRMZM2G129775 or GRMZM2G134947 or GRMZM2G129775 or GRMZM2G377341 or GRMZM2G129775 or GRMZM2G150893 or GRMZM2G129775 or GRMZM2G085967 or GRMZM2G129775 or GRMZM2G061776 or GRMZM2G129775 or GRMZM2G133434 or GRMZM2G129775 or GRMZM2G080183 or GRMZM2G129775 or GRMZM2G405581 or GRMZM2G129775 or GRMZM2G405459 or GRMZM2G129775 or GRMZM2G160327 or GRMZM2G129775 or GRMZM2G006791 or GRMZM2G129775 or GRMZM2G315176 or GRMZM2G129775 or GRMZM2G061230 or GRMZM2G129775 or AC197714.3_FGP004 or GRMZM2G129775 or AC205154.3_FGP005 or GRMZM2G129775 or GRMZM2G439422 or GRMZM2G129775 or AC197758.3_FGP004 or GRMZM2G129775 or GRMZM2G017268 or GRMZM2G129775 or GRMZM2G460406 or GRMZM2G129775 or GRMZM2G117706 or GRMZM2G129775 or GRMZM2G419953 or GRMZM2G129775 or GRMZM2G068217 or GRMZM2G129775 or GRMZM2G156950 or GRMZM2G129775 or GRMZM2G089982 or GRMZM2G129775 or GRMZM2G144648 or GRMZM2G129775 or GRMZM2G029479 or GRMZM2G129775 or GRMZM2G048474 or GRMZM2G129775 or GRMZM2G104394 or GRMZM2G129775 or GRMZM2G107228 or GRMZM2G129775 or GRMZM2G101221 or GRMZM2G129775 or GRMZM2G361475 or GRMZM2G129775 or GRMZM2G103342 or GRMZM2G129775 or GRMZM2G173534 or GRMZM2G129775 or GRMZM2G321839 or GRMZM2G129775 or AC210003.2_FGP004 or GRMZM2G129775 or GRMZM2G443885 or GRMZM2G129775 or GRMZM2G156227 or GRMZM2G129775 or GRMZM2G108219 or GRMZM2G129775 or GRMZM2G108207 or GRMZM2G129775 or GRMZM2G108153 or GRMZM2G129775 or GRMZM2G108123 or GRMZM2G129775 or GRMZM2G108077 or GRMZM2G129775 or GRMZM2G008792 or GRMZM2G129775 or GRMZM2G408963 or GRMZM2G129775 or GRMZM2G120517 or GRMZM2G129775 or GRMZM2G069093 or GRMZM2G129775 or GRMZM2G067096 or GRMZM2G129775 or GRMZM2G136042 or GRMZM2G129775 or GRMZM2G557799 or GRMZM2G129775 or GRMZM2G150356 or GRMZM2G129775 or AC211164.5_FGP004 or GRMZM2G129775 or GRMZM2G171561 or GRMZM2G129775 or GRMZM2G044049 or GRMZM2G129775 or GRMZM2G133475 or GRMZM2G129775 or GRMZM2G450717 or GRMZM2G129775 or apx2 or GRMZM2G129775 or GRMZM2G166718 or GRMZM2G129775 or GRMZM2G048775 or GRMZM2G129775 or GRMZM2G341934 or GRMZM2G129775 or GRMZM2G122816 or GRMZM2G129775 or GRMZM2G116823 or GRMZM2G129775 or GRMZM2G116846 or GRMZM2G129775 or GRMZM2G116902 or GRMZM2G129775 or GRMZM2G137839 or GRMZM2G129775 or GRMZM2G135968 or GRMZM2G129775 or GRMZM2G109201 or GRMZM2G129775 or GRMZM2G040638 or GRMZM2G129775 or GRMZM2G004984 or GRMZM2G129775 or GRMZM2G168073 or GRMZM2G129775 or GRMZM2G024234 or GRMZM2G129775 or GRMZM2G020523 or GRMZM2G129775 or GRMZM2G085198 or GRMZM2G129775 or GRMZM2G127945 or GRMZM2G129775 or GRMZM2G171110 or GRMZM2G129775 or GRMZM2G088765 or GRMZM2G129775 or AC186603.6_FGP003 or GRMZM2G129775 or GRMZM2G027331 or GRMZM2G129775 or GRMZM2G110135 or GRMZM2G129775 or GRMZM2G047968 or GRMZM2G129775 or GRMZM2G136534 or GRMZM2G129775 or GRMZM2G081160 or GRMZM2G129775 or GRMZM2G320269 or GRMZM2G129775 or GRMZM2G130904 or GRMZM2G129775 or GRMZM2G023110 or GRMZM2G129775 or GRMZM2G047656 or GRMZM2G129775 or GRMZM2G047456 or GRMZM2G363789 or GRMZM2G471357 or GRMZM2G363789 or GRMZM2G370928 or GRMZM2G363789 or GRMZM2G070603 or GRMZM2G363789 or GRMZM2G117365 or GRMZM2G363789 or GRMZM2G323731 or GRMZM2G363789 or GRMZM2G022547 or GRMZM2G363789 or GRMZM2G323182 or GRMZM2G363789 or GRMZM2G045039 or GRMZM2G363789 or GRMZM2G150731 or GRMZM2G363789 or GRMZM2G017593 or GRMZM2G363789 or AC198597.4_FGP001 or GRMZM2G363789 or GRMZM2G147966 or GRMZM2G363789 or GRMZM2G043435 or GRMZM2G363789 or GRMZM2G104109 or GRMZM2G363789 or GRMZM2G442008 or GRMZM2G363789 or GRMZM2G702176 or GRMZM2G363789 or GRMZM2G076562 or GRMZM2G363789 or GRMZM2G028219 or GRMZM2G363789 or GRMZM2G129543 or GRMZM2G363789 or GRMZM2G035506 or GRMZM2G363789 or GRMZM2G142011 or GRMZM2G363789 or AC205591.4_FGP006 or GRMZM2G363789 or GRMZM2G441541 or GRMZM2G363789 or GRMZM2G019965 or GRMZM2G363789 or AC230013.2_FGP002 or GRMZM2G363789 or

(continued) GRMZM2G138152 or GRMZM2G363789 or GRMZM2G072853 or GRMZM2G363789 or GRMZM2G426953 or GRMZM2G363789 or GRMZM2G401179 or GRMZM2G363789 or GRMZM2G034896 or GRMZM2G363789 or GRMZM2G000107 or GRMZM2G363789 or GRMZM2G037993 or GRMZM2G363789 or GRMZM2G358619 or GRMZM2G363789 or GRMZM2G065144 or GRMZM2G363789 or GRMZM2G156257 or GRMZM2G363789 or GRMZM2G029144 or GRMZM2G363789 or GRMZM2G356178 or GRMZM2G363789 or GRMZM2G405064 or GRMZM2G363789 or GRMZM2G131525 or GRMZM2G363789 or GRMZM2G068699 or GRMZM2G363789 or GRMZM2G149511 or GRMZM2G363789 or GRMZM2G448185 or GRMZM2G363789 or GRMZM2G014397 or GRMZM2G363789 or GRMZM2G033985 or GRMZM2G363789 or GRMZM2G394500 or GRMZM2G363789 or GRMZM2G060721 or GRMZM2G363789 or GRMZM2G050829 or GRMZM2G363789 or GRMZM2G050883 or GRMZM2G363789 or GRMZM2G022740 or GRMZM2G363789 or GRMZM2G022828 or GRMZM2G363789 or GRMZM2G326222 or GRMZM2G363789 or AC205413.4_FGP002 or GRMZM2G363789 or AC205413.4_FGP003 or GRMZM2G363789 or AC205413.4_FGP001 or GRMZM2G363789 or GRMZM2G177792 or GRMZM2G363789